One subsystem of m9-EX_glc_e:7.44Context_Model (extrevaro/e-merlin), a genome-scale metabolic model of Pseudomonas putida KT2440: 12 reactions and 5 genes.
The model file names no subsystems; reactions are grouped by the subsystem or pathway that their identifiers have in BiGG, VMH, KEGG or MetaCyc, so a group may be only a fragment of its pathway.

- L-Asparagine ⇌ D Asparagine in the cytosol. Asparagine racemase, encoded by PP_3722.
- L-Cysteine ⇌ D-Cysteine in the cytosol. Cysteine racemase, encoded by PP_3722.
- L-Methionine ⇌ D-Methionine in the cytosol. Methionine racemase, encoded by PP_3722.
- D-Methionine + FAD + H2O → 2-keto-4-methylthiobutyrate + FADH2 + Ammonium in the cytosol. D Amino acid dehydrogenase  D met, encoded by PP_2246 or PP_4434 or PP_5270.
- FAD + H2O + D Tyrosine → 3-(4-Hydroxyphenyl)pyruvate + FADH2 + Ammonium in the cytosol. D Amino acid dehydrogenase  tyr D, encoded by PP_2246 or PP_4434 or PP_5270.
- FAD + H2O + D Valine → 3-Methyl-2-oxobutanoate + FADH2 + Ammonium in the cytosol. D Amino acid dehydrogenase  val D, encoded by PP_2246 or PP_4434 or PP_5270.
- D-Arginine + FAD + H2O → FADH2 + Ammonium + 2-Oxoarginine in the cytosol. D Amino acid dehydrogenase  arg D, encoded by PP_2246 or PP_4434 or PP_5270.
- FAD + D Leucine + H2O → 4-Methyl-2-oxopentanoate + FADH2 + Ammonium in the cytosol. D Amino acid dehydrogenase  leu D, encoded by PP_2246 or PP_4434 or PP_5270.
- FAD + H2O + D-Ornithine → 5-Amino-2-oxopentanoate + FADH2 + Ammonium in the cytosol. D Amino acid dehydrogenase  orn D, encoded by PP_2246 or PP_4434 or PP_5270.
- FAD + D-Proline → 1-Pyrroline-2-carboxylate + FADH2 + H+ in the cytosol. D Amino acid dehydrogenase  pro D, encoded by PP_2246 or PP_4434 or PP_5270.
- 1-Pyrroline-2-carboxylate + 2 H+ + NADPH → NADP+ + L-Proline in the cytosol. Delta1 piperideine 2 carboxylate reductase, encoded by PP_3591.
- FAD + H2O + D-Serine → FADH2 + Hydroxypyruvate + Ammonium in the cytosol. D Amino acid dehydrogenase  ser D, encoded by PP_4434 or PP_5270.

Genes: PP_3591, PP_3722, PP_2246, PP_4434, PP_5270

Subsystem: Alternate Carbon and Nitrogen source, D Amino acids Metabolism